# Cardiolipin Biosynthesis CL(22:5(7Z,10Z,13Z,16Z,19Z)/22:5(4Z,7Z,10Z,13Z,16Z)/20:4(5Z,8Z,11Z,14Z)/16:0) (SMP0254372)

Organism: Homo sapiens
Category: Metabolite Pathway / Metabolic

## Summary
Cardiolipin (CL) is an important component of the inner mitochondrial membrane where it constitutes about 20% of the total lipid composition. It is essential for the optimal function of numerous enzymes that are involved in mitochondrial energy metabolism (Wikipedia). Cardiolipin biosynthesis occurs mainly in the mitochondria, but there also exists an alternative synthesis route for CDP-diacylglycerol that takes place in the endoplasmic reticulum. This second route may supplement this pathway. All membrane-localized enzymes are coloured dark green in the image. First, dihydroxyacetone phosphate (or glycerone phosphate) from glycolysis is used by the cytosolic enzyme glycerol-3-phosphate dehydrogenase [NAD(+)] to synthesize sn-glycerol 3-phosphate. Second, the mitochondrial outer membrane enzyme glycerol-3-phosphate acyltransferase esterifies an acyl-group to the sn-1 position of sn-glycerol 3-phosphate to form 1-acyl-sn-glycerol 3-phosphate (lysophosphatidic acid or LPA). Third, the enzyme 1-acyl-sn-glycerol-3-phosphate acyltransferase converts LPA into phosphatidic acid (PA or 1,2-diacyl-sn-glycerol 3-phosphate) by esterifying an acyl-group to the sn-2 position of the glycerol backbone. PA is then transferred to the inner mitochondrial membrane to continue cardiolipin synthesis. Fourth, magnesium-dependent phosphatidate cytidylyltransferase catalyzes the conversion of PA into CDP-diacylglycerol. Fifth, CDP-diacylglycerol--glycerol-3-phosphate 3-phosphatidyltransferase synthesizes phosphatidylglycerophosphate (PGP). Sixth, phosphatidylglycerophosphatase and protein-tyrosine phosphatase dephosphorylates PGP to form phosphatidylglycerol (PG). Last, cardiolipin synthase catalyzes the synthesis of cardiolipin by transferring a phosphatidyl group from a second CDP-diacylglycerol to PG. It requires a divalent metal cation cofactor.

## References
PMID 16678169, PMID 21173190, PMID 22409430, PMID 18238778, PMID 16460752, PMID 24549054, PMID 7772607, PMID 14702039, PMID 17974005